One subsystem of GCA_000165735.1 (dienerlab/2026_strain_course), a genome-scale metabolic model of an organism or community that the file does not name: 20 reactions and 1 gene.

1. Succinyl-CoA:acetyl-CoA C-acyltransferase, EC 2.3.1.16, 2.3.1.9
   CoA + 3-Oxoadipyl-CoA -> Acetyl-CoA + Succinyl-CoA  (cytosol)
   Genes: GL538208_1_262

2. Acetyl-CoA:acetyl-CoA C-acetyltransferase, EC 2.3.1.16, 2.3.1.9
   2 Acetyl-CoA <-> CoA + Acetoacetyl-CoA  (cytosol)
   Genes: GL538208_1_262

3. acetyl-CoA:propanoyl-CoA 2-C-acetyltransferase, EC 2.3.1.16, 2.3.1.9
   Acetyl-CoA + Propionyl-CoA <-> CoA + 2-Methylacetoacetyl-CoA  (cytosol)
   Genes: GL538208_1_262

4. butanoyl-CoA:acetyl-CoA C-butanoyltransferase, EC 2.3.1.16, 2.3.1.9
   Acetyl-CoA + Butyryl-CoA <-> CoA + 3-Oxohexanoyl-CoA  (cytosol)
   Genes: GL538208_1_262

5. Octanoyl-CoA:acetyl-CoA C-acyltransferase, EC 2.3.1.16, 2.3.1.9
   Acetyl-CoA + Octanoyl-CoA <-> CoA + 3-Oxodecanoyl-CoA  (cytosol)
   Genes: GL538208_1_262

6. myristoyl-CoA:acetylCoA C-myristoyltransferase, EC 2.3.1.16, 2.3.1.9
   Acetyl-CoA + Myristoyl-CoA <-> CoA + 3-Oxopalmitoyl-CoA  (cytosol)
   Genes: GL538208_1_262

7. Decanoyl-CoA:acetyl-CoA C-acyltransferase, EC 2.3.1.16, 2.3.1.9
   Acetyl-CoA + Decanoyl-CoA <-> CoA + 3-Oxododecanoyl-CoA  (cytosol)
   Genes: GL538208_1_262

8. Hexanoyl-CoA:acetyl-CoA C-acyltransferase, EC 2.3.1.16, 2.3.1.9
   Acetyl-CoA + Hexanoyl-CoA <-> CoA + 3-Oxooctanoyl-CoA  (cytosol)
   Genes: GL538208_1_262

9. rxn03796, EC 2.3.1.16, 2.3.1.9
   CoA + Benzoyl acetyl-CoA <-> H+ + Acetyl-CoA + Benzoyl-CoA  (cytosol)
   Genes: GL538208_1_262

10. Acyl-CoA:acetyl-CoA C-acyltransferase, EC 2.3.1.16, 2.3.1.9
   Acetyl-CoA + Acyl-CoA <-> CoA + 3-Oxoacyl-CoA  (cytosol)
   Genes: GL538208_1_262

11. Lauroyl-CoA:acetyl-CoA C-acyltransferase, EC 2.3.1.16, 2.3.1.9
   Acetyl-CoA + Lauroyl-CoA <-> CoA + 3-Oxotetradecanoyl-CoA  (cytosol)
   Genes: GL538208_1_262

12. rxn07681, EC 2.3.1.16, 2.3.1.9
   Acetyl-CoA + OPC6-CoA <-> CoA + 3-Oxo-OPC8-CoA  (cytosol)
   Genes: GL538208_1_262

13. rxn07685, EC 2.3.1.16, 2.3.1.9
   Acetyl-CoA + OPC4-CoA <-> CoA + 3-Oxo-OPC6-CoA  (cytosol)
   Genes: GL538208_1_262

14. rxn07689, EC 2.3.1.16, 2.3.1.9
   Acetyl-CoA + (+)-7-Isojasmonic acid CoA <-> CoA + 3-Oxo-OPC4-CoA  (cytosol)
   Genes: GL538208_1_262

15. rxn07727, EC 2.3.1.16, 2.3.1.9
   Acetyl-CoA + (4Z,7Z,10Z,13Z,16Z,19Z)-Docosahexaenoyl-CoA <-> CoA + (6Z,9Z,12Z,15Z,18Z,21Z)-3-Oxotetracosahexa-6,9,12,15,18,21-enoyl-CoA  (cytosol)
   Genes: GL538208_1_262

16. rxn07743, EC 2.3.1.16, 2.3.1.9
   Acetyl-CoA + (4Z,7Z,10Z,13Z,16Z)-Docosapentaenoyl-CoA <-> CoA + (6Z,9Z,12Z,15Z,18Z)-3-Oxotetracosapenta-6,9,12,15,18-enoyl-CoA  (cytosol)
   Genes: GL538208_1_262

17. 7-methyl-3-oxo-6-octenoyl-CoA:acetyl-CoA C-acyltransferase, EC 2.3.1.16, 2.3.1.9
   CoA + 7-Methyl-3-oxo-6-octenoyl-CoA <-> Acetyl-CoA + 5-Methylhex-4-enoyl-CoA  (cytosol)
   Genes: GL538208_1_262

18. 3-methylcrotonyl-CoA:acetyl-CoA C-acyltransferase, EC 2.3.1.16, 2.3.1.9
   CoA + 5-Methyl-3-oxo-4-hexenoyl-CoA <-> H+ + Acetyl-CoA + Dimethylacryloyl-CoA  (cytosol)
   Genes: GL538208_1_262

19. acetyl-CoA C-acyltransferase, putative / 3-ketoacyl-CoA thiolase, putative, EC 2.3.1.16, 2.3.1.9
   CoA + 3alpha,7alpha-Dihydroxy-5beta-24-oxocholestanoyl-CoA -> Propionyl-CoA + Chenodeoxyglycocholoyl-CoA  (cytosol)
   Genes: GL538208_1_262

20. 3-ketoacyl-CoA thiolase, EC 2.3.1.16, 2.3.1.9
   CoA + 3-Oxostearoyl-CoA -> H+ + Acetyl-CoA + Palmitoyl-CoA  (cytosol)
   Genes: GL538208_1_262

Subsystem: 2-deoxy-D-ribose degradation II